One subsystem of GCF_964062635.1_Pediococcus_ethanolidurans_CIRM-BIA2669_protein_gapfilled_noO2_appliedMedium (Shinzen31/models_gapfilled), a genome-scale metabolic model of an organism or community that the file does not name: 9 reactions and 10 genes.
The model file names no subsystems; reactions are grouped by the subsystem or pathway that their identifiers have in BiGG, VMH, KEGG or MetaCyc, so a group may be only a fragment of its pathway.

reaction | equation | compartment | EC | gene rule | PMID
ATP:NAD+ 2'-phosphotransferase | ATP + NAD => NADP + ADP + H+ | cytosol | 2.7.1.23 | WP_216754486.1 | -
ATP:nicotinamide-nucleotide adenylyltransferase | Nicotinamide ribonucleotide + ATP => NAD + PPi | cytosol | 2.7.7.1, 2.7.7.18 | WP_263749500.1 | -
Nicotinamide amidohydrolase | Nicotinamide + H2O => Niacin + NH3 | cytosol | 3.5.1.19, 3.5.1.4 | WP_057807712.1 | -
Nicotinate D-ribonucleotide:diphosphate phosphoribosyltransferase | Nicotinate ribonucleotide + PPi <=> PRPP + Niacin | cytosol | 2.4.2.11 | WP_367369379.1 or WP_260365531.1 or WP_263986886.1 | -
nicotinic acid mononucleotide pyrophosphorylase | H2O + ATP + PRPP + Niacin => ADP + Phosphate + PPi + H+ + Nicotinate ribonucleotide | cytosol | 2.4.2.11, 6.3.4.21 | WP_367369379.1 or WP_260365531.1 or WP_263986886.1 | -
Nicotinate D-ribonucleotide phosphohydrolase | H2O + Nicotinate ribonucleotide => Nicotinate D-ribonucleoside + Phosphate | cytosol | 3.1.3.5 | WP_057806980.1 | -
ATP:nicotinamide-nucleotide adenylyltransferase | ATP + Nicotinate ribonucleotide <=> PPi + Deamido-NAD | cytosol | 2.7.7.1, 2.7.7.18 | WP_263749500.1 | -
deamido-NAD+:ammonia ligase (AMP-forming) | NH3 + Deamido-NAD + ATP => NAD + PPi + AMP + 2 H+ | cytosol | 6.3.1.5, 6.3.5.1 | WP_216753540.1 | -
Nicotinamide-D-ribonucleotide amidohydrolase | H2O + Nicotinamide ribonucleotide <=> NH3 + Nicotinate ribonucleotide | cytosol | 3.5.1.42 | WP_216753436.1 or WP_216754118.1 | -

Genes: WP_216753540.1, WP_216754486.1, WP_263749500.1, WP_057807712.1, WP_367369379.1, WP_260365531.1, WP_263986886.1, WP_057806980.1, WP_216753436.1, WP_216754118.1

Subsystem: Nicotinate and nicotinamide metabolism